De Novo Triacylglycerol Biosynthesis TG(24:1(15Z)/18:4(6Z,9Z,12Z,15Z)/22:6(4Z,7Z,10Z,13Z,16Z,19Z)) (SMP0024075, PW024950)

Organism: Homo sapiens
Category: Metabolite Pathway / Metabolic

Description:
A triglyceride (TG, triacylglycerol, TAG, or triacylglyceride) is an ester derived from glycerol and three fatty acids. Triglycerides are the main constituents of body fat in humans and other animals, as well as vegetable fat. They are also present in the blood to enable the bidirectional transference of adipose fat and blood glucose from the liver, and are a major component of human skin oils. (Wikipedia) De novo biosynthesis of triglycerides is also known as the phosphatidic acid pathway, and it is mainly associated with the liver and adipose tissue. All membrane-localized enzymes are coloured dark green in the image. First, dihydroxyacetone phosphate (or glycerone phosphate) from glycolysis is used by the cytosolic enzyme glycerol-3-phosphate dehydrogenase [NAD(+)] to synthesize sn-glycerol 3-phosphate. Second, the mitochondrial outer membrane enzyme glycerol-3-phosphate acyltransferase esterifies an acyl-group to the sn-1 position of sn-glycerol 3-phosphate to form 1-acyl-sn-glycerol 3-phosphate (lysophosphatidic acid or LPA). The next three steps are localized to the endoplasmic reticulum membrane. The enzyme 1-acyl-sn-glycerol-3-phosphate acyltransferase converts LPA into phosphatidic acid (1,2-diacyl-sn-glycerol 3-phosphate) by esterifying an acyl-group to the sn-2 position of the glycerol backbone. Next, magnesium-dependent phosphatidate phosphatase catalyzes the conversion of phosphatidic acid into diacylglycerol. Last, the enzyme diacylglycerol O-acyltransferase synthesizes triacylglycerol from diacylglycerol and a fatty acyl-CoA.

Reactions and transport:
1. NADH + Dihydroxyacetone phosphate + Hydrogen Ion => NAD + Glycerol 3-phosphate; catalyst: Glycerol-3-phosphate dehydrogenase [NAD(+)], cytoplasmic (GPD1)
2. Nervonoyl-CoA + Glycerol 3-phosphate => Coenzyme A + LPA(24:1(15Z)/0:0); catalyst: Glycerol-3-phosphate acyltransferase 1, mitochondrial (GPAM)
3. LPA(24:1(15Z)/0:0) + Stearidonoyl-CoA => Coenzyme A + PA(24:1(15Z)/18:4(6Z,9Z,12Z,15Z)); catalyst: 1-acyl-sn-glycerol-3-phosphate acyltransferase alpha (AGPAT1)
4. Water + PA(24:1(15Z)/18:4(6Z,9Z,12Z,15Z)) => DG(24:1(15Z)/18:4(6Z,9Z,12Z,15Z)/0:0) + Phosphate; catalyst: Phosphatidate phosphatase LPIN1 (LPIN1)
5. DG(24:1(15Z)/18:4(6Z,9Z,12Z,15Z)/0:0) + Docosahexaenoyl-CoA => Coenzyme A + TG(24:1(15Z)/18:4(6Z,9Z,12Z,15Z)/22:6(4Z,7Z,10Z,13Z,16Z,19Z)); catalyst: Diacylglycerol O-acyltransferase 1 (DGAT1)

Linked pathways:
Glycolysis via Dihydroxyacetone phosphate

Proteins:
Glycerol-3-phosphate acyltransferase 1, mitochondrial (GPAM, Q9HCL2); Glycerol-3-phosphate dehydrogenase [NAD(+)], cytoplasmic (GPD1, P21695); 1-acyl-sn-glycerol-3-phosphate acyltransferase alpha (AGPAT1, Q99943); Diacylglycerol O-acyltransferase 1 (DGAT1, O75907); Phosphatidate phosphatase LPIN1 (LPIN1, Q14693)

Metabolites:
Coenzyme A; DG(24:1(15Z)/18:4(6Z,9Z,12Z,15Z)/0:0); Dihydroxyacetone phosphate; Docosahexaenoyl-CoA; Glycerol 3-phosphate; Hydrogen Ion; LPA(24:1(15Z)/0:0); NAD; NADH; Nervonoyl-CoA; PA(24:1(15Z)/18:4(6Z,9Z,12Z,15Z)); Phosphate; Stearidonoyl-CoA; TG(24:1(15Z)/18:4(6Z,9Z,12Z,15Z)/22:6(4Z,7Z,10Z,13Z,16Z,19Z)); Water

References:
PMID 18238778, PMID 21873652, PMID 16214399, PMID 8944226, PMID 24549054, PMID 7772607, PMID 14702039, PMID 17974005